. (ModelSEED/MicrobiomeNotebooks): Lysine degradation
Organism: [Eubacterium] siraeum DSM 15702
3 reactions and 2 genes.
The model file names no subsystems; reactions are grouped by the subsystem or pathway that their identifiers have in BiGG, VMH, KEGG or MetaCyc, so a group may be only a fragment of its pathway.

reaction | equation | compartment | EC | gene rule | PMID
rxn00322_c0: L-lysine carboxy-lyase (cadaverine-forming) | L-Lysine + H+ -> CO2 + Cadaverine | cytosol | 4.1.1.18 | EIBLKL_01920 | -
rxn01662_c0: N6-(L-1,3-Dicarboxypropyl)-L-lysine:NAD+ oxidoreductase | H2O + NAD + Saccharopine <-> NADH + L-Glutamate + H+ + 2-Aminoadipate 6-semialdehyde | cytosol | 1.5.1.9 | EIBLKL_01640 | -
rxn02916_c0: 6-Amino-2-oxohexanoate cyclation | 2-Oxo-6-aminocaproate -> H2O + H+ + delta1-Piperideine-2-carboxylate | cytosol | - | - | -